One subsystem of AGORA2 Salmonella enterica subsp enterica serovar Agona str 45 E 09, a genome-scale metabolic model of Salmonella enterica subsp enterica serovar Agona str 45 E 09, version 2.01: 20 reactions and 30 genes.

- L-aspartate + H2O + O2 → Hydrogen peroxide + Ammonium + Oxaloacetate in the cytosol. L-aspartate oxidase (EC 1.4.3.16), encoded by WP_000989185.1 or SA45_RS25265. MetaNetX MNXR81763.
- L-aspartate + Fumarate → H+ + Iminoaspartate + Succinate in the cytosol. L-aspartate oxidase (EC 1.4.3.16), no gene assigned.
- Dihydroxyacetone phosphate + Iminoaspartate → 2 H2O + phosphate + quinolinate(2-) in the cytosol. quinolinate synthase (EC 4.1.99.-), encoded by 1265653.3.3844.peg. MetaNetX MNXR84092.
- 2 H+ + 5-Phospho-alpha-D-ribose 1-diphosphate + quinolinate(2-) → CO2 + Nicotinate D-ribonucleotide + Diphosphate in the cytosol. Nicotinate-Nucleotide Diphosphorylase (Carboxylating) (EC 2.4.2.19), encoded by 1265653.3.2479.peg. Rhea 12736; KEGG R03348; MetaNetX MNXR101980.
- ATP + H+ + Nicotinate D-ribonucleotide → Deamino-NAD+ + Diphosphate in the cytosol. Nicotinate-Nucleotide Adenylyltransferase (EC 2.7.7.1, 2.7.7.18), encoded by 1265653.3.3123_4.peg. Rhea 22863; KEGG R03005; MetaNetX MNXR101978.
- ATP + Deamino-NAD+ + Ammonium → AMP + H+ + NAD+ + Diphosphate in the cytosol. NAD synthase (nh3) (EC 6.3.1.5, 6.3.5.1), encoded by 1265653.3.1805.peg. Rhea 21191; KEGG R00189; MetaNetX MNXR101897.
- ATP + Deamino-NAD+ + L-glutamine + H2O → AMP + L-glutamate + H+ + NAD+ + Diphosphate in the cytosol. NAD Synthase (Glutamine-Hydrolysing) (EC 6.3.5.1), encoded by WP_000970051.1. Rhea 24387; KEGG R00257; MetaNetX MNXR97678.
- 5,6-Dimethylbenzimidazole + Nicotinate D-ribonucleotide → N1-(5-Phospho-alpha-D-ribosyl)-5,6-dimethylbenzimidazole + H+ + Nicotinate in the cytosol. Nicotinate-nucleotide dimethylbenzimidazole phosphoribosyltransferase (EC 2.4.2.21), encoded by SA45_RS16565 or WP_001193986.1. MetaNetX MNXR3837.
- H+ + Nicotinate + 5-Phospho-alpha-D-ribose 1-diphosphate → Nicotinate D-ribonucleotide + Diphosphate in the cytosol. NAPRTase (EC 2.4.2.11), encoded by WP_000191407.1 or SA45_RS14890. MetaNetX MNXR101910.
- H2O + Nicotinate D-ribonucleotide → Nicotinate D-ribonucleoside + phosphate in the cytosol. Nicotinate D-Ribonucleotide Phosphohydrolase (EC 3.1.3.-, 3.1.3.5), encoded by SA45_RS13405 or SA45_RS17880 or SA45_RS20415. Rhea 30938; KEGG R03346; MetaNetX MNXR102027.
- H+ + Nicotinate + alpha-D-Ribose 1-phosphate ⇌ Nicotinate D-ribonucleoside + phosphate in the cytosol. nucleotide phosphatase (EC 2.4.2.1), encoded by SA45_RS20110 or (WP_001119748.1 or WP_000224864.1). MetaNetX MNXR3856.
- L-aspartate + O2 → Hydrogen peroxide + H+ + Iminoaspartate in the cytosol. L-aspartate oxidase (EC 1.4.3.16), encoded by 1265653.3.4051.peg. MetaNetX MNXR81767.
- ATP + NAD+ → ADP + H+ + NADP+ in the cytosol. NAD Kinase (EC 2.7.1.23), encoded by SA45_RS12700. Rhea 18632; KEGG R00104; MetaNetX MNXR101882.
- dTTP + NAD+ → dTDP + H+ + NADP+ in the cytosol. NAD kinase (dTTP) (EC 2.7.1.23), encoded by SA45_RS12700. MetaNetX MNXR94325.
- H2O + NADP+ → NAD+ + phosphate in the cytosol. NADP phosphatase (EC 3.1.3.-, 3.1.3.1, 3.1.3.2), encoded by WP_000830109.1.
- ATP + H+ + NMN → NAD+ + Diphosphate in the cytosol. nicotinamide-nucleotide adenylyltransferase (EC 2.7.7.1, 2.7.7.18), encoded by SA45_RS20155 or SA45_RS21100. Rhea 21363; KEGG R00137; MetaNetX MNXR95841.
- ADP + H+ + NMN → ATP + N-Ribosylnicotinamide in the cytosol. NMN phosphatase (EC 3.1.3.2), encoded by SA45_RS20155 or SA45_RS20470. MetaNetX MNXR4644.
- phosphate + N-Ribosylnicotinamide ⇌ H+ + Nicotinamide + alpha-D-Ribose 1-phosphate in the cytosol. Purine-Nucleoside Phosphorylase (EC 2.4.2.-, 2.4.2.1), encoded by SA45_RS20110 or SA45_RS21755 or (WP_000224864.1 or WP_001119748.1). KEGG R02294; MetaNetX MNXR103048.
- H2O + Nicotinamide → Nicotinate + Ammonium in the cytosol. nicotinamidase (EC 3.5.1.19), encoded by SA45_RS15340. MetaNetX MNXR83458.
- NAD+ + NADPH ⇌ NADH + NADP+ in the cytosol. NAD(P) transhydrogenase (B-specific) (EC 1.6.1.1), encoded by (SA45_RS17980 or WP_001120791.1) or SA45_RS17425 or (WP_000014056.1 or SA45_RS17420). MetaNetX MNXR3771.

Subsystem: NAD metabolism